Pentose phosphate pathway in Listeria monocytogenes FSL R2-561
Subsystem of Path2Models BMID000000142416, a genome-scale metabolic model of Listeria monocytogenes FSL R2-561. It holds 20 reactions and 36 genes.
The model assigns no subsystems; reactions are grouped by the KEGG pathway of their KEGG reaction, so a group may be only a fragment of its pathway. Arrows are two-way because the pipeline did not curate directions.

reaction | equation | compartment | EC | gene rule | PMID
D-fructose-1,6-bisphosphate D-glyceraldehyde-3-phosphate-lyase (glycerone-phosphate-forming) | D-fructofuranose 1,6-bisphosphate(4-) <-> D-glyceraldehyde 3-phosphate + glycerone phosphate | intracellular | 4.1.2.13 | LMKG_00181 or LMKG_00182 or LMKG_01554 or LMKG_02473 | -
2-dehydro-3-deoxy-D-gluconate-6-phosphate D-glyceraldehyde-3-phosphate-lyase | pyruvate + D-glyceraldehyde 3-phosphate <-> 2-dehydro-3-deoxy-6-phosphonato-D-gluconate(3-) | intracellular | 4.1.2.-, 4.1.2.14 | LMKG_00360 | -
2-deoxy-D-ribose-5-phosphate acetaldehyde-lyase (D-glyceraldehyde-3-phosphate-forming) | D-glyceraldehyde 3-phosphate + acetaldehyde <-> 2-deoxy-D-ribofuranose 5-phosphate(2-) | intracellular | 4.1.2.4 | LMKG_00332 | -
2-deoxy-D-ribose 1-phosphate 1,5-phosphomutase | 2-deoxy-alpha-D-ribose 1-phosphate(2-) <-> 2-deoxy-D-ribofuranose 5-phosphate(2-) | intracellular | 5.4.2.7 | LMKG_00376 | -
Sedoheptulose-7-phosphate:D-glyceraldehyde-3-phosphate glycolaldehyde transferase | sedoheptulose 7-phosphate(2-) + D-glyceraldehyde 3-phosphate <-> D-xylulose 5-phosphate(2-) + D-ribose 5-phosphate | intracellular | 2.2.1.1 | LMKG_00914 or LMKG_01572 or LMKG_01891 or LMKG_01892 or LMKG_02997 | -
ATP:D-ribose-5-phosphate diphosphotransferase | H(+) + AMP + 5-phosphoribosyl diphosphate <-> ATP + D-ribose 5-phosphate | intracellular | 2.7.6.1 | LMKG_01389 or LMKG_02776 | -
D-Ribose 1,5-phosphomutase | alpha-D-ribose 1-phosphate(2-) <-> D-ribose 5-phosphate | intracellular | 5.4.2.2, 5.4.2.7 | LMKG_00376 or LMKG_02563 | -
D-ribose-5-phosphate aldose-ketose-isomerase | D-ribulose 5-phosphate(2-) <-> D-ribose 5-phosphate | intracellular | 5.3.1.20, 5.3.1.6 | LMKG_01141 or LMKG_01401 or LMKG_01569 or LMKG_01949 or LMKG_02982 or LMKG_02995 | -
D-Ribulose-5-phosphate 3-epimerase | D-xylulose 5-phosphate(2-) <-> D-ribulose 5-phosphate(2-) | intracellular | 5.1.3.1 | LMKG_00520 or LMKG_01142 or LMKG_01393 or LMKG_01400 or LMKG_02996 or LMKG_02998 | -
6-phospho-D-gluconate:NADP+ 2-oxidoreductase (decarboxylating) | CO(2) + D-ribulose 5-phosphate(2-) + NADPH <-> 6-phosphonatooxy-D-gluconate + NADP(+) | intracellular | 1.1.1.-, 1.1.1.44 | LMKG_00840 | -
6-Phospho-D-glucono-1,5-lactone lactonohydrolase | H2O + 6-O-phosphono-D-glucono-1,5-lactone <-> H(+) + 6-phosphonatooxy-D-gluconate | intracellular | 3.1.1.31 | LMKG_01337 | -
ATP:D-Gluconate 6-phosphotransferase | H(+) + 6-phosphonatooxy-D-gluconate + ADP <-> ATP + D-gluconate | intracellular | 2.7.1.12 | LMKG_02126 | -
D-glucose-6-phosphate:NADP+ 1-oxidoreductase | H(+) + 6-O-phosphono-D-glucono-1,5-lactone + NADPH <-> NADP(+) + beta-D-glucose 6-phosphate(2-) | intracellular | 1.1.1.49 | LMKG_00350 | -
alpha-D-Glucose 6-phosphate ketol-isomerase | alpha-D-glucose 6-phosphate(2-) <-> beta-D-glucose 6-phosphate(2-) | intracellular | 5.1.3.15, 5.3.1.9 | LMKG_03048 | -
D-Fructose 6-phosphate:D-glyceraldehyde-3-phosphate glycolaldehyde transferase | D-xylulose 5-phosphate(2-) + D-erythrose 4-phosphate(2-) <-> D-glyceraldehyde 3-phosphate + beta-D-fructofuranose 6-phosphate(2-) | intracellular | 2.2.1.1 | LMKG_00914 or LMKG_01572 or LMKG_01891 or LMKG_01892 or LMKG_02997 | -
sedoheptulose-7-phosphate:D-glyceraldehyde-3-phosphate glyceronetransferase | D-erythrose 4-phosphate(2-) + beta-D-fructofuranose 6-phosphate(2-) <-> sedoheptulose 7-phosphate(2-) + D-glyceraldehyde 3-phosphate | intracellular | 2.2.1.2 | LMKG_01571 or LMKG_02095 | -
ATP:D-fructose-6-phosphate 1-phosphotransferase | H(+) + D-fructofuranose 1,6-bisphosphate(4-) + ADP <-> ATP + beta-D-fructofuranose 6-phosphate(2-) | intracellular | 2.7.1.11 | LMKG_00637 or LMKG_02469 | -
D-Fructose-1,6-bisphosphate 1-phosphohydrolase | H2O + D-fructofuranose 1,6-bisphosphate(4-) <-> beta-D-fructofuranose 6-phosphate(2-) + phosphate | intracellular | 3.1.3.11 | LMKG_02469 or LMKG_00637 | -
alpha-D-Glucose 6-phosphate ketol-isomerase | beta-D-fructofuranose 6-phosphate(2-) <-> alpha-D-glucose 6-phosphate(2-) | intracellular | 5.3.1.9 | LMKG_03048 | -
ADP:D-fructose-6-phosphate 1-phosphotransferase | H(+) + AMP + D-fructofuranose 1,6-bisphosphate(4-) <-> ADP + beta-D-fructofuranose 6-phosphate(2-) | intracellular | 2.7.1.146 | LMKG_00637 or LMKG_02469 | -